A KEGG organism pathway
Organism: Escherichia coli ABU 83972 (Prokaryotes > Bacteria > Enterobacteria > Escherichia) (part 3 of 10)
The steps and any description are KEGG's general ones. This genome's genes are matched to them by orthology.

Reaction sequence 16:
1. Chorismate <=> Isochorismate (R01717, EC 5.4.4.2). Catalysed by isochorismate synthase: entC (ECABU_c06430); menaquinone-specific isochorismate synthase: menF (ECABU_c26010).
2. Isochorismate <=> 2-Succinyl-5-enolpyruvyl-6-hydroxy-3-cyclohexene-1-carboxylate. Isochorismate + 2-Oxoglutarate <=> 2-Succinyl-5-enolpyruvyl-6-hydroxy-3-cyclohexene-1-carboxylate + CO2 (R08165, EC 2.2.1.9). Catalysed by 2-succinyl-5-enolpyruvyl-6-hydroxy-3-cyclohexene-1-carboxylate synthase: menD (ECABU_c26000).
3. 2-Succinyl-5-enolpyruvyl-6-hydroxy-3-cyclohexene-1-carboxylate <=> (1R,6R)-6-Hydroxy-2-succinylcyclohexa-2,4-diene-1-carboxylate. 2-Succinyl-5-enolpyruvyl-6-hydroxy-3-cyclohexene-1-carboxylate <=> (1R,6R)-6-Hydroxy-2-succinylcyclohexa-2,4-diene-1-carboxylate + Pyruvate (R08166, EC 4.2.99.20). Catalysed by 2-succinyl-6-hydroxy-2,4-cyclohexadiene-1-carboxylate synthase: yfbB (ECABU_c25990).
4. (1R,6R)-6-Hydroxy-2-succinylcyclohexa-2,4-diene-1-carboxylate <=> 2-Succinylbenzoate. 2-Succinylbenzoate + H2O <=> (1R,6R)-6-Hydroxy-2-succinylcyclohexa-2,4-diene-1-carboxylate (R04031, EC 4.2.1.113). Catalysed by o-succinylbenzoate synthase: menC (ECABU_c25970).
5. 2-Succinylbenzoate <=> 2-Succinylbenzoyl-CoA. ATP + 2-Succinylbenzoate + CoA <=> AMP + Diphosphate + 2-Succinylbenzoyl-CoA (R04030, EC 6.2.1.26). Catalysed by o-succinylbenzoate---CoA ligase: menE (ECABU_c25950).
6. 2-Succinylbenzoyl-CoA <=> 1,4-Dihydroxy-2-naphthoyl-CoA. 2-Succinylbenzoyl-CoA <=> 1,4-Dihydroxy-2-naphthoyl-CoA + H2O (R07263, EC 4.1.3.36). Catalysed by naphthoate synthase: menB (ECABU_c25980).
7. 1,4-Dihydroxy-2-naphthoyl-CoA <=> 1,4-Dihydroxy-2-naphthoate. 1,4-Dihydroxy-2-naphthoyl-CoA + H2O <=> 1,4-Dihydroxy-2-naphthoate + CoA (R07262, EC 3.1.2.28). Catalysed by 1,4-dihydroxy-2-naphthoyl-CoA hydrolase: ydiI (ECABU_c19400).
8. 1,4-Dihydroxy-2-naphthoate + all-trans-Polyprenyl diphosphate <=> Demethylmenaquinol. all-trans-Polyprenyl diphosphate + 1,4-Dihydroxy-2-naphthoate <=> Demethylmenaquinol + Diphosphate + CO2 (R10757, EC 2.5.1.74). Catalysed by 1,4-dihydroxy-2-naphthoate polyprenyltransferase: menA (ECABU_c44360).
9. Demethylmenaquinol <=> Menaquinol. Demethylmenaquinol + S-Adenosyl-L-methionine <=> Menaquinol + S-Adenosyl-L-homocysteine (R09736, EC 2.1.1.163). Catalysed by demethylmenaquinone methyltransferase / 2-methoxy-6-polyprenyl-1,4-benzoquinol methylase: ubiE (ECABU_c43370).

Reaction sequence 17:
1. Chorismate <=> 4-Hydroxybenzoate. 4-Hydroxybenzoate + Pyruvate <=> Chorismate (R01302, EC 4.1.3.40). Catalysed by chorismate lyase: ubiC (ECABU_c45630).
2. 4-Hydroxybenzoate + all-trans-Polyprenyl diphosphate <=> 4-Hydroxy-3-polyprenylbenzoate. all-trans-Polyprenyl diphosphate + 4-Hydroxybenzoate <=> 4-Hydroxy-3-polyprenylbenzoate + Diphosphate (R05000, EC 2.5.1.39). Catalysed by 4-hydroxybenzoate polyprenyltransferase: ubiA (ECABU_c45640).
3. 4-Hydroxy-3-polyprenylbenzoate <=> 2-Polyprenylphenol. 2-Polyprenylphenol + CO2 <=> 4-Hydroxy-3-polyprenylbenzoate (R04985, EC 4.1.1.98). Catalysed by 4-hydroxy-3-polyprenylbenzoate decarboxylase: ubiD (ECABU_c43450); flavin prenyltransferase: ubiX (ECABU_c26430).
4. 2-Polyprenylphenol <=> 2-Polyprenyl-6-hydroxyphenol. 2-Polyprenylphenol + NADPH + H+ + Oxygen <=> 2-Polyprenyl-6-hydroxyphenol + NADP+ + H2O (R08768, EC 1.14.13.240). Catalysed by 2-polyprenylphenol 6-hydroxylase: visC (ECABU_c31890).
5. 2-Polyprenyl-6-hydroxyphenol <=> 2-Polyprenyl-6-methoxyphenol. 2-Polyprenyl-6-hydroxyphenol + S-Adenosyl-L-methionine <=> 2-Polyprenyl-6-methoxyphenol + S-Adenosyl-L-homocysteine (R08769, EC 2.1.1.222). Catalysed by 2-polyprenyl-6-hydroxyphenyl methylase / 3-demethylubiquinone-9 3-methyltransferase: ubiG (ECABU_c25670).
6. 2-Polyprenyl-6-methoxyphenol <=> 2-Methoxy-6-all-trans-polyprenyl-1,4-benzoquinol. 2-Polyprenyl-6-methoxyphenol + Oxygen <=> 2-Methoxy-6-all-trans-polyprenyl-1,4-benzoquinol + H2O (R12658, EC 1.14.13.-). Catalysed by 2-octaprenyl-6-methoxyphenol hydroxylase: ubiH (ECABU_c31900).
7. 2-Methoxy-6-all-trans-polyprenyl-1,4-benzoquinol <=> 5-Methoxy-2-methyl-3-(all-trans-polyprenyl)benzene-1,4-diol. S-Adenosyl-L-methionine + 2-Methoxy-6-all-trans-polyprenyl-1,4-benzoquinol <=> S-Adenosyl-L-homocysteine + 5-Methoxy-2-methyl-3-(all-trans-polyprenyl)benzene-1,4-diol (R09737, EC 2.1.1.201). Catalysed by demethylmenaquinone methyltransferase / 2-methoxy-6-polyprenyl-1,4-benzoquinol methylase: ubiE.
8. 5-Methoxy-2-methyl-3-(all-trans-polyprenyl)benzene-1,4-diol <=> 3-Demethylubiquinol. 5-Methoxy-2-methyl-3-(all-trans-polyprenyl)benzene-1,4-diol + Reduced acceptor + Oxygen <=> 3-Demethylubiquinol + Acceptor + H2O (R12067, EC 1.14.99.60). Catalysed by 3-demethoxyubiquinol 3-hydroxylase: ubiF (ECABU_c07110).
9. 3-Demethylubiquinol <=> Ubiquinol. S-Adenosyl-L-methionine + 3-Demethylubiquinol <=> S-Adenosyl-L-homocysteine + Ubiquinol (R12657, EC 2.1.1.64). Catalysed by 2-polyprenyl-6-hydroxyphenyl methylase / 3-demethylubiquinone-9 3-methyltransferase: ubiG.

Reaction sequence 18:
1. D-Glyceraldehyde 3-phosphate + Pyruvate <=> 1-Deoxy-D-xylulose 5-phosphate. Pyruvate + D-Glyceraldehyde 3-phosphate <=> 1-Deoxy-D-xylulose 5-phosphate + CO2 (R05636, EC 2.2.1.7). Catalysed by 1-deoxy-D-xylulose-5-phosphate synthase: dxs (ECABU_c04980).
2. 1-Deoxy-D-xylulose 5-phosphate <=> 2-C-Methyl-D-erythritol 4-phosphate. 2-C-Methyl-D-erythritol 4-phosphate + NADP+ <=> 1-Deoxy-D-xylulose 5-phosphate + NADPH + H+ (R05688, EC 1.1.1.267). Catalysed by 1-deoxy-D-xylulose-5-phosphate reductoisomerase: dxr (ECABU_c01860).
3. 2-C-Methyl-D-erythritol 4-phosphate <=> 4-(Cytidine 5'-diphospho)-2-C-methyl-D-erythritol. 2-C-Methyl-D-erythritol 4-phosphate + CTP <=> 4-(Cytidine 5'-diphospho)-2-C-methyl-D-erythritol + Diphosphate (R05633, EC 2.7.7.60). Catalysed by 2-C-methyl-D-erythritol 4-phosphate cytidylyltransferase: ispD (ECABU_c30220).
4. 4-(Cytidine 5'-diphospho)-2-C-methyl-D-erythritol <=> 2-Phospho-4-(cytidine 5'-diphospho)-2-C-methyl-D-erythritol. 4-(Cytidine 5'-diphospho)-2-C-methyl-D-erythritol + ATP <=> 2-Phospho-4-(cytidine 5'-diphospho)-2-C-methyl-D-erythritol + ADP (R05634, EC 2.7.1.148). Catalysed by 4-diphosphocytidyl-2-C-methyl-D-erythritol kinase: ispE (ECABU_c14790).
5. 2-Phospho-4-(cytidine 5'-diphospho)-2-C-methyl-D-erythritol <=> 2-C-Methyl-D-erythritol 2,4-cyclodiphosphate. 2-Phospho-4-(cytidine 5'-diphospho)-2-C-methyl-D-erythritol <=> 2-C-Methyl-D-erythritol 2,4-cyclodiphosphate + CMP (R05637, EC 4.6.1.12). Catalysed by 2-C-methyl-D-erythritol 2,4-cyclodiphosphate synthase: ispF (ECABU_c30210).
6. 2-C-Methyl-D-erythritol 2,4-cyclodiphosphate <=> 1-Hydroxy-2-methyl-2-butenyl 4-diphosphate. 2-C-Methyl-D-erythritol 2,4-cyclodiphosphate + 2 Reduced ferredoxin <=> 1-Hydroxy-2-methyl-2-butenyl 4-diphosphate + H2O + 2 Oxidized ferredoxin (R08689, EC 1.17.7.1). Catalysed by (E)-4-hydroxy-3-methylbut-2-enyl-diphosphate synthase: gcpE (ECABU_c28200). Alternatively: 1-Hydroxy-2-methyl-2-butenyl 4-diphosphate + H2O + Oxidized flavodoxin <=> 2-C-Methyl-D-erythritol 2,4-cyclodiphosphate + Reduced flavodoxin (R10859, EC 1.17.7.3). Catalysed by (E)-4-hydroxy-3-methylbut-2-enyl-diphosphate synthase: gcpE.
7. 1-Hydroxy-2-methyl-2-butenyl 4-diphosphate <=> Isopentenyl diphosphate. 1-Hydroxy-2-methyl-2-butenyl 4-diphosphate + 2 Reduced ferredoxin + 2 H+ <=> Isopentenyl diphosphate + 2 Oxidized ferredoxin + H2O (R05884, EC 1.17.7.4). Catalysed by 4-hydroxy-3-methylbut-2-en-1-yl diphosphate reductase: ispH (ECABU_c00290).
8. Isopentenyl diphosphate <=> Dimethylallyl diphosphate (R01123, EC 5.3.3.2). Catalysed by isopentenyl-diphosphate Delta-isomerase: idi (ECABU_c31690).

Reaction sequence 19 (genes listed for only part of it):
1. Sulfur-carrier protein <=> Adenylyl-[sulfur-carrier protein]. Sulfur-carrier protein + ATP <=> Adenylyl-[sulfur-carrier protein] + Diphosphate (R07459, EC 2.7.7.73). Catalysed by sulfur carrier protein ThiS adenylyltransferase: thiF (ECABU_c45080).
2. Adenylyl-[sulfur-carrier protein] <=> Thiocarboxy-[sulfur-carrier protein]. [Enzyme]-S-sulfanylcysteine + Adenylyl-[sulfur-carrier protein] + Reduced acceptor <=> AMP + Thiocarboxy-[sulfur-carrier protein] + [Enzyme]-cysteine + Acceptor (R07461, EC 2.8.1.4). Catalysed by tRNA uracil 4-sulfurtransferase: thiI (ECABU_c05010).
3. New starting compound: L-Tyrosine <=> Iminoglycine. L-Tyrosine + S-Adenosyl-L-methionine + Reduced acceptor <=> Iminoglycine + 4-Cresol + 5'-Deoxyadenosine + L-Methionine + Acceptor (R10246, EC 4.1.99.19). Catalysed by 2-iminoacetate synthase: thiH (ECABU_c45050).
4. 1-Deoxy-D-xylulose 5-phosphate + Iminoglycine + Thiocarboxy-[sulfur-carrier protein] <=> 2-[(2R,5Z)-2-Carboxy-4-methylthiazol-5(2H)-ylidene]ethyl phosphate. 1-Deoxy-D-xylulose 5-phosphate + Iminoglycine + Thiocarboxy-[sulfur-carrier protein] <=> 2-[(2R,5Z)-2-Carboxy-4-methylthiazol-5(2H)-ylidene]ethyl phosphate + Sulfur-carrier protein + 2 H2O (R10247, EC 2.8.1.10). Catalysed by thiazole synthase: thiG (ECABU_c45060).
5. 2-[(2R,5Z)-2-Carboxy-4-methylthiazol-5(2H)-ylidene]ethyl phosphate <=> 2-(2-Carboxy-4-methylthiazol-5-yl)ethyl phosphate. Reaction R09977. No gene is listed for this step.
6. New starting compound: Aminoimidazole ribotide <=> 4-Amino-2-methyl-5-(phosphooxymethyl)pyrimidine. Aminoimidazole ribotide + S-Adenosyl-L-methionine <=> 4-Amino-2-methyl-5-(phosphooxymethyl)pyrimidine + 5'-Deoxyadenosine + L-Methionine + Formate + CO (R03472, EC 4.1.99.17). Catalysed by phosphomethylpyrimidine synthase: thiC (ECABU_c45100).
7. 4-Amino-2-methyl-5-(phosphooxymethyl)pyrimidine <=> 4-Amino-5-hydroxymethyl-2-methylpyrimidine diphosphate. ATP + 4-Amino-2-methyl-5-(phosphooxymethyl)pyrimidine <=> ADP + 4-Amino-5-hydroxymethyl-2-methylpyrimidine diphosphate (R04509, EC 2.7.4.7). Catalysed by hydroxymethylpyrimidine/phosphomethylpyrimidine kinase: thiD (ECABU_c24330).
8. 4-Amino-5-hydroxymethyl-2-methylpyrimidine diphosphate + 2-(2-Carboxy-4-methylthiazol-5-yl)ethyl phosphate <=> Thiamin monophosphate. 4-Amino-5-hydroxymethyl-2-methylpyrimidine diphosphate + 2-(2-Carboxy-4-methylthiazol-5-yl)ethyl phosphate <=> Thiamin monophosphate + Diphosphate + CO2 (R10712, EC 2.5.1.3). Catalysed by thiamine-phosphate pyrophosphorylase: thiE (ECABU_c45090).
9. Thiamin monophosphate <=> Thiamin diphosphate. ATP + Thiamin monophosphate <=> ADP + Thiamin diphosphate (R00617, EC 2.7.4.16). Catalysed by thiamine-monophosphate kinase: thiL (ECABU_c04950).

Reaction sequence 20:
1. ADP <=> dADP. dADP + Thioredoxin disulfide + H2O <=> Thioredoxin + ADP (R02017, EC 1.17.4.1). Catalysed by ribonucleoside-diphosphate reductase alpha chain: nrdA (ECABU_c25690), nrdE (ECABU_c29410); ribonucleoside-diphosphate reductase beta chain: nrdB (ECABU_c25700), nrdF (ECABU_c29420).
2. dADP <=> dATP. ATP + dADP <=> ADP + dATP (R01137, EC 2.7.4.6). Catalysed by nucleoside-diphosphate kinase: ndk (ECABU_c28240).
3. New starting compound: GDP <=> dGDP. dGDP + Thioredoxin disulfide + H2O <=> GDP + Thioredoxin (R02019, EC 1.17.4.1). Catalysed by ribonucleoside-diphosphate reductase alpha chain: nrdA, nrdE; ribonucleoside-diphosphate reductase beta chain: nrdB, nrdF.
4. dGDP <=> dGTP. ATP + dGDP <=> ADP + dGTP (R01857, EC 2.7.4.6). Catalysed by nucleoside-diphosphate kinase: ndk.
5. New starting compound: CDP <=> dCDP. dCDP + Thioredoxin disulfide + H2O <=> Thioredoxin + CDP (R02024, EC 1.17.4.1). Catalysed by ribonucleoside-diphosphate reductase alpha chain: nrdA, nrdE; ribonucleoside-diphosphate reductase beta chain: nrdB, nrdF.
6. dCDP <=> dCTP. ATP + dCDP <=> ADP + dCTP (R02326, EC 2.7.4.6). Catalysed by nucleoside-diphosphate kinase: ndk.
7. New starting compound: UDP <=> dUDP. dUDP + Thioredoxin disulfide + H2O <=> Thioredoxin + UDP (R02018, EC 1.17.4.1). Catalysed by ribonucleoside-diphosphate reductase alpha chain: nrdA, nrdE; ribonucleoside-diphosphate reductase beta chain: nrdB, nrdF.
8. dUDP <=> dUTP. ATP + dUDP <=> ADP + dUTP (R02331, EC 2.7.4.6). Catalysed by nucleoside-diphosphate kinase: ndk.

Reaction sequence 21:
1. Oxaloacetate <=> Phosphoenolpyruvate. ATP + Oxaloacetate <=> ADP + Phosphoenolpyruvate + CO2 (R00341, EC 4.1.1.49). Catalysed by phosphoenolpyruvate carboxykinase (ATP): pckA (ECABU_c38220).
2. Phosphoenolpyruvate <=> 2-Phospho-D-glycerate. Reaction R00658 (eno), as in step 9 of reaction sequence 11.
3. 2-Phospho-D-glycerate <=> 3-Phospho-D-glycerate. Reaction R01518 (gpmA, yibO, gpmB), as in step 8 of reaction sequence 11.
4. 3-Phospho-D-glycerate <=> 3-Phospho-D-glyceroyl phosphate. Reaction R01512 (pgk), as in step 7 of reaction sequence 11.
5. 3-Phospho-D-glyceroyl phosphate <=> D-Glyceraldehyde 3-phosphate. Reaction R01061 (gapC, gapA), as in step 6 of reaction sequence 11.
6. D-Glyceraldehyde 3-phosphate <=> Glycerone phosphate. Reaction R01015 (tpiA), as in step 5 of reaction sequence 11.
7. Glycerone phosphate + D-Glyceraldehyde 3-phosphate <=> D-Fructose 1,6-bisphosphate. Reaction R01068 (fbaA, ECABU_c41170, ECABU_c41180, fbaB), as in step 4 of reaction sequence 11.
8. D-Fructose 1,6-bisphosphate <=> D-Fructose 6-phosphate. D-Fructose 1,6-bisphosphate + H2O <=> D-Fructose 6-phosphate + Orthophosphate (R00762, EC 3.1.3.11). Catalysed by fructose-1,6-bisphosphatase II: glpX (ECABU_c44310); fructose-1,6-bisphosphatase I: fbp (ECABU_c47980).

Reaction sequence 22:
1. L-Glutamyl-tRNA(Glu) <=> (S)-4-Amino-5-oxopentanoate. Reaction R04109 (hemA), as in step 2 of reaction sequence 8.
2. (S)-4-Amino-5-oxopentanoate <=> 5-Aminolevulinate. Reaction R02272 (hemL), as in step 3 of reaction sequence 8.
3. 5-Aminolevulinate <=> Porphobilinogen. Reaction R00036 (hemB), as in step 4 of reaction sequence 8.
4. Porphobilinogen <=> Hydroxymethylbilane. Reaction R00084 (hemC), as in step 5 of reaction sequence 8.
5. Hydroxymethylbilane <=> Uroporphyrinogen III. Reaction R03165 (hemD), as in step 6 of reaction sequence 8.
6. Uroporphyrinogen III <=> Precorrin 2. 2 S-Adenosyl-L-methionine + Uroporphyrinogen III <=> 2 S-Adenosyl-L-homocysteine + Precorrin 2 (R03194, EC 2.1.1.107). Catalysed by uroporphyrin-III C-methyltransferase / precorrin-2 dehydrogenase / sirohydrochlorin ferrochelatase: cysG (ECABU_c37920); uroporphyrin-III C-methyltransferase: hemX (ECABU_c42830).
7. Precorrin 2 <=> Sirohydrochlorin. Precorrin 2 + NAD+ <=> Sirohydrochlorin + NADH + H+ (R03947, EC 1.3.1.76). Catalysed by uroporphyrin-III C-methyltransferase / precorrin-2 dehydrogenase / sirohydrochlorin ferrochelatase: cysG.
8. Sirohydrochlorin <=> Siroheme. Siroheme + 2 H+ <=> Fe2+ + Sirohydrochlorin (R02864, EC 4.99.1.4). Catalysed by uroporphyrin-III C-methyltransferase / precorrin-2 dehydrogenase / sirohydrochlorin ferrochelatase: cysG.

Reaction sequence 23:
1. Chorismate <=> 4-Hydroxybenzoate. Reaction R01302 (ubiC), as in step 1 of reaction sequence 17.
2. 4-Hydroxybenzoate + all-trans-Polyprenyl diphosphate <=> 4-Hydroxy-3-polyprenylbenzoate. Reaction R05000 (ubiA), as in step 2 of reaction sequence 17.
3. 4-Hydroxy-3-polyprenylbenzoate <=> 2-Polyprenylphenol. Reaction R04985 (ubiD, ubiX), as in step 3 of reaction sequence 17.
4. 2-Polyprenylphenol <=> 2-Polyprenyl-6-hydroxyphenol. 2-Polyprenylphenol + Prephenate + Acceptor <=> 2-Polyprenyl-6-hydroxyphenol + Phenylpyruvate + CO2 + Reduced acceptor (R13439, EC 1.97.1.15). Catalysed by 2-(all-trans-polyprenyl)phenol 6-hydroxylase (prephenate) UbiU: yhbU (ECABU_c35690); 2-(all-trans-polyprenyl)phenol 6-hydroxylase (prephenate) UbiV: yhbV (ECABU_c35700).
5. 2-Polyprenyl-6-hydroxyphenol <=> 2-Polyprenyl-6-methoxyphenol. Reaction R08769 (ubiG), as in step 5 of reaction sequence 17.
6. 2-Polyprenyl-6-methoxyphenol <=> 2-Methoxy-6-all-trans-polyprenyl-1,4-benzoquinol. 2-Polyprenyl-6-methoxyphenol + Prephenate + Acceptor <=> 2-Methoxy-6-all-trans-polyprenyl-1,4-benzoquinol + Phenylpyruvate + CO2 + Reduced acceptor (R13440, EC 1.97.1.15). Catalysed by 2-(all-trans-polyprenyl)phenol 6-hydroxylase (prephenate) UbiU: yhbU; 2-(all-trans-polyprenyl)phenol 6-hydroxylase (prephenate) UbiV: yhbV.
7. 2-Methoxy-6-all-trans-polyprenyl-1,4-benzoquinol <=> 5-Methoxy-2-methyl-3-(all-trans-polyprenyl)benzene-1,4-diol. Reaction R09737 (ubiE), as in step 7 of reaction sequence 17.
8. 5-Methoxy-2-methyl-3-(all-trans-polyprenyl)benzene-1,4-diol <=> 3-Demethylubiquinol. 5-Methoxy-2-methyl-3-(all-trans-polyprenyl)benzene-1,4-diol + Prephenate + Acceptor <=> 3-Demethylubiquinol + Phenylpyruvate + CO2 + Reduced acceptor (R13441, EC 1.97.1.15). Catalysed by 2-(all-trans-polyprenyl)phenol 6-hydroxylase (prephenate) UbiU: yhbU; 2-(all-trans-polyprenyl)phenol 6-hydroxylase (prephenate) UbiV: yhbV.
9. 3-Demethylubiquinol <=> Ubiquinol. Reaction R12657 (ubiG), as in step 9 of reaction sequence 17.

Reaction sequence 24:
1. GTP <=> Formamidopyrimidine nucleoside triphosphate. Reaction R00428 (folE), as in step 1 of reaction sequence 3.
2. Formamidopyrimidine nucleoside triphosphate <=> 2,5-Diaminopyrimidine nucleoside triphosphate. Reaction R05046 (folE), as in step 2 of reaction sequence 3.
3. 2,5-Diaminopyrimidine nucleoside triphosphate <=> 2,5-Diamino-6-(5'-triphosphoryl-3',4'-trihydroxy-2'-oxopentyl)-amino-4-oxopyrimidine. Reaction R05048 (folE), as in step 3 of reaction sequence 3.
4. 2,5-Diamino-6-(5'-triphosphoryl-3',4'-trihydroxy-2'-oxopentyl)-amino-4-oxopyrimidine <=> 7,8-Dihydroneopterin 3'-triphosphate. Reaction R04639 (folE), as in step 4 of reaction sequence 3.
5. 7,8-Dihydroneopterin 3'-triphosphate <=> 6-Carboxy-5,6,7,8-tetrahydropterin. 7,8-Dihydroneopterin 3'-triphosphate + H2O <=> 6-Carboxy-5,6,7,8-tetrahydropterin + Acetaldehyde + Triphosphate (R09959, EC 4.1.2.50). Catalysed by 6-pyruvoyltetrahydropterin/6-carboxytetrahydropterin synthase: queD (ECABU_c30320).
6. 6-Carboxy-5,6,7,8-tetrahydropterin <=> 7-Carboxy-7-carbaguanine. 6-Carboxy-5,6,7,8-tetrahydropterin <=> 7-Carboxy-7-carbaguanine + Ammonia (R10002, EC 4.3.99.3). Catalysed by 7-carboxy-7-deazaguanine synthase: ygcF (ECABU_c30430).
7. 7-Carboxy-7-carbaguanine <=> 7-Cyano-7-carbaguanine. 2 ATP + Ammonia + 7-Carboxy-7-carbaguanine <=> 2 AMP + 2 Diphosphate + 7-Cyano-7-carbaguanine (R09978, EC 6.3.4.20). Catalysed by 7-cyano-7-deazaguanine synthase: queC (ECABU_c05270).
8. 7-Cyano-7-carbaguanine <=> 7-Aminomethyl-7-carbaguanine. 7-Aminomethyl-7-carbaguanine + 2 NADP+ <=> 7-Cyano-7-carbaguanine + 2 NADPH + 2 H+ (R07605, EC 1.7.1.13). Catalysed by 7-cyano-7-deazaguanine reductase: queF (ECABU_c30630).

Reaction sequence 25 (genes listed for only part of it):
1. Oxaloacetate + Propanoyl-CoA <=> 2-Methylcitrate. 2-Methylcitrate + CoA <=> Propanoyl-CoA + Oxaloacetate + H2O (R00931, EC 2.3.3.5). Catalysed by 2-methylcitrate synthase: prpC.
2. 2-Methylcitrate <=> 2-Methyl-trans-aconitate. Reaction R11263. No gene is listed for this step.
3. 2-Methyl-trans-aconitate <=> (Z)-But-2-ene-1,2,3-tricarboxylate. Reaction R11264. No gene is listed for this step.
Alternative to steps 2-3: 2-Methylcitrate <=> (Z)-But-2-ene-1,2,3-tricarboxylate. 2-Methylcitrate <=> (Z)-But-2-ene-1,2,3-tricarboxylate + H2O (R04424, EC 4.2.1.79). Catalysed by 2-methylcitrate dehydratase: prpD (ECABU_c04280).
4. (Z)-But-2-ene-1,2,3-tricarboxylate <=> (2S,3R)-3-Hydroxybutane-1,2,3-tricarboxylate. (2S,3R)-3-Hydroxybutane-1,2,3-tricarboxylate <=> (Z)-But-2-ene-1,2,3-tricarboxylate + H2O (R04425, EC 4.2.1.99). Catalysed by aconitate hydratase 2 / 2-methylisocitrate dehydratase: acnB; aconitate hydratase A / 2-methylisocitrate dehydratase: acnA.
5. (2S,3R)-3-Hydroxybutane-1,2,3-tricarboxylate <=> Succinate. (2S,3R)-3-Hydroxybutane-1,2,3-tricarboxylate <=> Pyruvate + Succinate (R00409, EC 4.1.3.30). Catalysed by isocitrate/methylisocitrate lyase: aceA (ECABU_c45310); methylisocitrate lyase: prpB (ECABU_c04260).
6. Succinate <=> Fumarate. Reaction R02164 (sdhA, sdhB, sdhC, sdhD, frdA, frdB, frdC, frdD), as in step 8 of reaction sequence 4.
7. Fumarate <=> (S)-Malate. Reaction R01082 (ydhZ, fumA, fumB, fumC, yggD), as in step 9 of reaction sequence 4.
8. (S)-Malate <=> Oxaloacetate. Reaction R00342 (mdh), as in step 10 of reaction sequence 4. Alternatively: Reaction R00361 (mqo), as in step 10 of reaction sequence 4.

Reaction sequence 26:
1. Phosphoenolpyruvate + D-Erythrose 4-phosphate <=> 2-Dehydro-3-deoxy-D-arabino-heptonate 7-phosphate. Phosphoenolpyruvate + D-Erythrose 4-phosphate + H2O <=> 2-Dehydro-3-deoxy-D-arabino-heptonate 7-phosphate + Orthophosphate (R01826, EC 2.5.1.54). Catalysed by 3-deoxy-7-phosphoheptulonate synthase: aroG (ECABU_c07930), ECABU_c11090, aroH (ECABU_c19590), aroF (ECABU_c29020).
2. 2-Dehydro-3-deoxy-D-arabino-heptonate 7-phosphate <=> 3-Dehydroquinate. 2-Dehydro-3-deoxy-D-arabino-heptonate 7-phosphate <=> 3-Dehydroquinate + Orthophosphate (R03083, EC 4.2.3.4). Catalysed by 3-dehydroquinate synthase: aroB (ECABU_c38070).
3. 3-Dehydroquinate <=> 3-Dehydroshikimate. 3-Dehydroquinate <=> 3-Dehydroshikimate + H2O (R03084, EC 4.2.1.10). Catalysed by 3-dehydroquinate dehydratase I: aroD (ECABU_c19470).
4. 3-Dehydroshikimate <=> Shikimate. Shikimate + NADP+ <=> 3-Dehydroshikimate + NADPH + H+ (R02413, EC 1.1.1.25, 1.1.1.282). Catalysed by shikimate dehydrogenase: aroE (ECABU_c36990); quinate/shikimate dehydrogenase: ydiB (ECABU_c19460).
5. Shikimate <=> Shikimate 3-phosphate. ATP + Shikimate <=> ADP + Shikimate 3-phosphate (R02412, EC 2.7.1.71). Catalysed by shikimate kinase: aroL (ECABU_c04660), aroK (ECABU_c38080).
6. Shikimate 3-phosphate <=> 5-O-(1-Carboxyvinyl)-3-phosphoshikimate. Phosphoenolpyruvate + Shikimate 3-phosphate <=> Orthophosphate + 5-O-(1-Carboxyvinyl)-3-phosphoshikimate (R03460, EC 2.5.1.19). Catalysed by 3-phosphoshikimate 1-carboxyvinyltransferase: aroA (ECABU_c09460).
7. 5-O-(1-Carboxyvinyl)-3-phosphoshikimate <=> Chorismate. 5-O-(1-Carboxyvinyl)-3-phosphoshikimate <=> Chorismate + Orthophosphate (R01714, EC 4.2.3.5). Catalysed by chorismate synthase: aroC (ECABU_c26620).

Reaction sequence 27:
1. D-Erythrose 4-phosphate <=> 4-Phospho-D-erythronate. D-Erythrose 4-phosphate + NAD+ + H2O <=> 4-Phospho-D-erythronate + NADH + H+ (R01825, EC 1.2.1.72). Catalysed by D-erythrose 4-phosphate dehydrogenase: epd (ECABU_c32070).
2. 4-Phospho-D-erythronate <=> 2-Oxo-3-hydroxy-4-phosphobutanoate. 4-Phospho-D-erythronate + NAD+ <=> 2-Oxo-3-hydroxy-4-phosphobutanoate + NADH + H+ (R04210, EC 1.1.1.290). Catalysed by erythronate-4-phosphate dehydrogenase: pdxB (ECABU_c26530).
3. 2-Oxo-3-hydroxy-4-phosphobutanoate <=> O-Phospho-4-hydroxy-L-threonine. O-Phospho-4-hydroxy-L-threonine + 2-Oxoglutarate <=> 2-Oxo-3-hydroxy-4-phosphobutanoate + L-Glutamate (R05085, EC 2.6.1.52). Catalysed by phosphoserine aminotransferase: serC (ECABU_c09450).
4. O-Phospho-4-hydroxy-L-threonine <=> 2-Amino-3-oxo-4-phosphonooxybutyrate. O-Phospho-4-hydroxy-L-threonine + NAD+ <=> 2-Amino-3-oxo-4-phosphonooxybutyrate + NADH + H+ (R05681, EC 1.1.1.262). Catalysed by 4-hydroxythreonine-4-phosphate dehydrogenase: pdxA (ECABU_c00600).
5. 2-Amino-3-oxo-4-phosphonooxybutyrate <=> 3-Amino-2-oxopropyl phosphate. 2-Amino-3-oxo-4-phosphonooxybutyrate <=> 3-Amino-2-oxopropyl phosphate + CO2 (R07406, EC 1.1.1.262). Catalysed by 4-hydroxythreonine-4-phosphate dehydrogenase: pdxA.
6. 3-Amino-2-oxopropyl phosphate <=> Pyridoxine phosphate. 3-Amino-2-oxopropyl phosphate + 1-Deoxy-D-xylulose 5-phosphate <=> Pyridoxine phosphate + Orthophosphate + 2 H2O (R05838, EC 2.6.99.2). Catalysed by pyridoxine 5-phosphate synthase: pdxJ (ECABU_c28660).
7. Pyridoxine phosphate <=> Pyridoxal phosphate. Pyridoxine phosphate + Oxygen <=> Hydrogen peroxide + Pyridoxal phosphate (R00278, EC 1.4.3.5). Catalysed by pyridoxamine 5'-phosphate oxidase: pdxH (ECABU_c18910).

Reaction sequence 28:
1. L-Lysine <=> Cadaverine. L-Lysine <=> Cadaverine + CO2 (R00462, EC 4.1.1.18). Catalysed by lysine decarboxylase: ldcC (ECABU_c01990), cadA (ECABU_c46850).
2. Cadaverine <=> 5-Aminopentanal. Cadaverine + 2-Oxoglutarate <=> 5-Aminopentanal + L-Glutamate (R12214, EC 2.6.1.82). Catalysed by putrescine aminotransferase: ygjG (ECABU_c34930).
3. 5-Aminopentanal <=> 5-Aminopentanoate. 5-Aminopentanal + NAD+ + H2O <=> 5-Aminopentanoate + NADH + H+ (R12215, EC 1.2.1.19). Catalysed by aminobutyraldehyde dehydrogenase: ydcW (ECABU_c16740).
4. 5-Aminopentanoate <=> 5-Oxopentanoate. 5-Aminopentanoate + 2-Oxoglutarate <=> 5-Oxopentanoate + L-Glutamate (R02274, EC 2.6.1.48). Catalysed by 4-aminobutyrate aminotransferase / (S)-3-amino-2-methylpropionate transaminase / 5-aminovalerate transaminase: gabT (ECABU_c29250).
5. 5-Oxopentanoate <=> Glutarate. 5-Oxopentanoate + NAD+ + H2O <=> Glutarate + NADH + H+ (R02401, EC 1.2.1.20). Catalysed by succinate-semialdehyde dehydrogenase / glutarate-semialdehyde dehydrogenase: gabD (ECABU_c29240).
6. Glutarate + 2-Oxoglutarate <=> (S)-2-Hydroxyglutarate + Succinate. Glutarate + 2-Oxoglutarate + Oxygen <=> (S)-2-Hydroxyglutarate + Succinate + CO2 (R12216, EC 1.14.11.64). Catalysed by glutarate dioxygenase: ygaT (ECABU_c29220).
7. (S)-2-Hydroxyglutarate <=> 2-Oxoglutarate. (S)-2-Hydroxyglutarate + Quinone <=> 2-Oxoglutarate + Hydroquinone (R12217, EC 1.1.5.13). Catalysed by (S)-2-hydroxyglutarate dehydrogenase: ygaF (ECABU_c29230).

Reaction sequence 29:
1. D-Fructose 6-phosphate <=> D-Glucosamine 6-phosphate. L-Glutamine + D-Fructose 6-phosphate <=> L-Glutamate + D-Glucosamine 6-phosphate (R00768, EC 2.6.1.16). Catalysed by glutamine---fructose-6-phosphate transaminase (isomerizing): glmS (ECABU_c42120).
2. D-Glucosamine 6-phosphate <=> alpha-D-Glucosamine 1-phosphate. alpha-D-Glucosamine 1-phosphate <=> D-Glucosamine 6-phosphate (R02060, EC 5.4.2.10). Catalysed by phosphoglucosamine mutase: glmM (ECABU_c35880).
3. alpha-D-Glucosamine 1-phosphate <=> N-Acetyl-alpha-D-glucosamine 1-phosphate. Acetyl-CoA + alpha-D-Glucosamine 1-phosphate <=> CoA + N-Acetyl-alpha-D-glucosamine 1-phosphate (R05332, EC 2.3.1.157). Catalysed by bifunctional UDP-N-acetylglucosamine pyrophosphorylase / glucosamine-1-phosphate N-acetyltransferase: glmU (ECABU_c42130).
4. N-Acetyl-alpha-D-glucosamine 1-phosphate <=> UDP-N-acetyl-alpha-D-glucosamine. UTP + N-Acetyl-alpha-D-glucosamine 1-phosphate <=> Diphosphate + UDP-N-acetyl-alpha-D-glucosamine (R00416, EC 2.7.7.23). Catalysed by bifunctional UDP-N-acetylglucosamine pyrophosphorylase / glucosamine-1-phosphate N-acetyltransferase: glmU.
5. UDP-N-acetyl-alpha-D-glucosamine <=> UDP-N-acetyl-3-(1-carboxyvinyl)-D-glucosamine. Phosphoenolpyruvate + UDP-N-acetyl-alpha-D-glucosamine <=> UDP-N-acetyl-3-(1-carboxyvinyl)-D-glucosamine + Orthophosphate (R00660, EC 2.5.1.7). Catalysed by UDP-N-acetylglucosamine 1-carboxyvinyltransferase: murA (ECABU_c36030).
6. UDP-N-acetyl-3-(1-carboxyvinyl)-D-glucosamine <=> UDP-N-acetylmuramate. UDP-N-acetylmuramate + NAD+ <=> UDP-N-acetyl-3-(1-carboxyvinyl)-D-glucosamine + NADH + H+ (R03191, EC 1.3.1.98). Catalysed by UDP-N-acetylmuramate dehydrogenase: murB (ECABU_c44870). Alternatively: UDP-N-acetylmuramate + NADP+ <=> UDP-N-acetyl-3-(1-carboxyvinyl)-D-glucosamine + NADPH + H+ (R03192, EC 1.3.1.98). Catalysed by UDP-N-acetylmuramate dehydrogenase: murB.

Reaction sequence 30:
1. Chorismate <=> Anthranilate. Chorismate + Ammonia <=> Anthranilate + Pyruvate + H2O (R00985, EC 4.1.3.27). Catalysed by anthranilate synthase component I: trpE (ECABU_c15450); anthranilate synthase/phosphoribosyltransferase: trpD (ECABU_c15440). Alternatively: Chorismate + L-Glutamine <=> Anthranilate + Pyruvate + L-Glutamate (R00986, EC 4.1.3.27). Catalysed by anthranilate synthase component I: trpE; anthranilate synthase/phosphoribosyltransferase: trpD.
2. Anthranilate <=> N-(5-Phospho-D-ribosyl)anthranilate. N-(5-Phospho-D-ribosyl)anthranilate + Diphosphate <=> Anthranilate + 5-Phospho-alpha-D-ribose 1-diphosphate (R01073, EC 2.4.2.18). Catalysed by anthranilate synthase/phosphoribosyltransferase: trpD.
3. N-(5-Phospho-D-ribosyl)anthranilate <=> 1-(2-Carboxyphenylamino)-1-deoxy-D-ribulose 5-phosphate (R03509, EC 5.3.1.24). Catalysed by indole-3-glycerol phosphate synthase / phosphoribosylanthranilate isomerase: trpC (ECABU_c15430).

This pathway is Metabolic pathways - Escherichia coli ABU 83972.
KEGG pathway eab01100
